One subsystem of Listeria_innocua_Clip11262_SEED_model (yw595/SEED), a genome-scale metabolic model of Listeria innocua Clip11262: 3 reactions and 4 genes.

1. L-serine ammonia-lyase, EC 4.3.1.15
   L-Serine => NH3 + Pyruvate  (cytosol)
   Genes: peg.1913 and peg.1914

2. D-Alanine:2-oxoglutarate aminotransferase, EC 2.6.1.21
   2-Oxoglutarate + D-Alanine <=> Pyruvate + D-Glutamate  (cytosol)
   Genes: peg.1649

3. L-Alanine:NAD+ oxidoreductase (deaminating), EC 1.4.1.1
   H2O + NAD + L-Alanine <=> NADH + NH3 + Pyruvate + H+  (cytosol)
   Genes: peg.1603

Genes: peg.1913, peg.1914, peg.1649, peg.1603

Subsystem: Pyruvate Alanine Serine Interconversions